GCA_036503815.1 (dienerlab/2026_strain_course): menaquinol-12 biosynthesis
Organism: an organism or community that the file does not name
5 reactions and 2 genes.

1. rxn04674, EC 2.1.1.163
   S-Adenosyl-L-methionine + Demethylphylloquinone => H+ + S-Adenosyl-homocysteine + Vitamin K1  (cytosol)
   Genes: AP027764_1_4425

2. 1,4-dihydroxy-2-naphthoate octaprenyltransferase, EC 2.5.1.74
   1-4-Dihydroxy-2-naphthoate + Farnesylfarnesylgeraniol => PPi + CO2 + 2-Demethylmenaquinol 8  (cytosol)
   Genes: AP027764_1_4326

3. S-adenosylmethione:2-demthylmenaquinole methyltransferase (menaquinone 8), EC 2.1.1.163
   S-Adenosyl-L-methionine + 2-Demethylmenaquinol 8 => H+ + S-Adenosyl-homocysteine + Menaquinol 8  (cytosol)
   Genes: AP027764_1_4425

4. 1-4-dihydroxy-2-naphthoate-hexaprenyltransferase, EC 2.5.1.74
   1-4-Dihydroxy-2-naphthoate + all-trans-Hexaprenyl diphosphate => PPi + CO2 + 2-[(2E,6E,10E,14E,18E)-3,7,11,15,19,23-hexamethyltetracosa-2,6,10,14,18,22-hexaen-1-yl]naphthalene-1,4-diol  (cytosol)
   Genes: AP027764_1_4326

5. RXN-9220, EC 2.1.1.163
   S-Adenosyl-L-methionine + 2-[(2E,6E,10E,14E,18E)-3,7,11,15,19,23-hexamethyltetracosa-2,6,10,14,18,22-hexaen-1-yl]naphthalene-1,4-diol => H+ + S-Adenosyl-homocysteine + Menaquinol6  (cytosol)
   Genes: AP027764_1_4425